Organism: Bos taurus
Category: Metabolic

Reactions:
1. NADH + Dihydroxyacetone phosphate + Hydrogen Ion => NAD + Glycerol 3-phosphate; enzyme: Glycerol-3-phosphate dehydrogenase [NAD(+)], cytoplasmic (GPD1)
2. Heneicosanoyl-CoA + Glycerol 3-phosphate => Coenzyme A + LPA(21:0/0:0); enzyme: Dihydroxyacetone phosphate acyltransferase (GNPAT)
3. Transport: LPA(21:0/0:0) [Mitochondrial Outer Membrane] => LPA(21:0/0:0) [Endoplasmic Reticulum Membrane]
4. Anteisoheneicosanoyl-CoA + LPA(21:0/0:0) => Coenzyme A + PA(21:0/a-21:0); enzyme: 1-acyl-sn-glycerol-3-phosphate acyltransferase alpha (AGPAT1)
5. PA(21:0/a-21:0) + Water => DG(21:0/a-21:0/0:0) + Phosphate; enzyme: Lipin 1 (LPIN1)
6. Isohexadecanoyl-CoA + DG(21:0/a-21:0/0:0) => Coenzyme A + TG(21:0/a-21:0/i-16:0); enzyme: Diacylglycerol O-acyltransferase 1 (DGAT1)

Linked pathways:
Glycolysis via Dihydroxyacetone phosphate

Proteins:
Glycerol-3-phosphate dehydrogenase [NAD(+)], cytoplasmic (GPD1, Q5EA88); Dihydroxyacetone phosphate acyltransferase (GNPAT, A4IF87); Lipin 1 (LPIN1, E1BPE8); Diacylglycerol O-acyltransferase 1 (DGAT1, Q8MK44); 1-acyl-sn-glycerol-3-phosphate acyltransferase alpha (AGPAT1, Q95JH2)

Metabolites:
Anteisoheneicosanoyl-CoA; Coenzyme A; DG(21:0/a-21:0/0:0); Dihydroxyacetone phosphate; Glycerol 3-phosphate; Heneicosanoyl-CoA; Hydrogen Ion; Isohexadecanoyl-CoA; LPA(21:0/0:0); NAD; NADH; PA(21:0/a-21:0); Phosphate; TG(21:0/a-21:0/i-16:0); Water

Summary:
A triglyceride (TG, triacylglycerol, TAG, or triacylglyceride) is an ester derived from glycerol and three fatty acids. Triglycerides are the main constituents of body fat in humans and other animals, as well as vegetable fat. They are also present in the blood to enable the bidirectional transference of adipose fat and blood glucose from the liver, and are a major component of human skin oils (Wikipedia). De novo biosynthesis of triglycerides is also known as the phosphatidic acid pathway, and it is mainly associated with the liver and adipose tissue. All membrane-localized enzymes are coloured dark green in the image. First, dihydroxyacetone phosphate (or glycerone phosphate) from glycolysis is used by the cytosolic enzyme glycerol-3-phosphate dehydrogenase [NAD(+)] to synthesize sn-glycerol 3-phosphate. Second, the mitochondrial outer membrane enzyme glycerol-3-phosphate acyltransferase esterifies an acyl-group to the sn-1 position of sn-glycerol 3-phosphate to form 1-acyl-sn-glycerol 3-phosphate (lysophosphatidic acid or LPA). The next three steps are localized to the endoplasmic reticulum membrane. The enzyme 1-acyl-sn-glycerol-3-phosphate acyltransferase converts LPA into phosphatidic acid (1,2-diacyl-sn-glycerol 3-phosphate) by esterifying an acyl-group to the sn-2 position of the glycerol backbone. Next, magnesium-dependent phosphatidate phosphatase catalyzes the conversion of phosphatidic acid into diacylglycerol. Last, the enzyme diacylglycerol O-acyltransferase synthesizes triacylglycerol from diacylglycerol and a fatty acyl-CoA.

Pathway: De Novo Triacylglycerol Biosynthesis TG(21:0/a-21:0/i-16:0) (SMP0109661, PW110704)